KBase model GCF_000214215.1: Benzoate degradation
Organism: Marinomonas posidonica IVIA-Po-181
3 reactions and 3 genes.
The model file names no subsystems; reactions are grouped by the subsystem or pathway that their identifiers have in BiGG, VMH, KEGG or MetaCyc, so a group may be only a fragment of its pathway.

1. 4-Carboxymuconolactone carboxy-lyase (rxn02483_c0), EC 4.1.1.44
   H+ + 4-Carboxymuconolactone -> CO2 + 3-oxoadipate-enol-lactone  (cytosol)
   Genes: MAR181_RS11535
   KEGG R03470

2. 4-Carboxymethylbut-3-en-4-olide enol-lactonohydrolase (rxn02144_c0), EC 3.1.1.24
   H2O + 3-oxoadipate-enol-lactone -> H+ + 3-Oxoadipate  (cytosol)
   Genes: MAR181_RS08225
   KEGG R02991

3. 4-oxalocrotonate tautomerase (rxn02788_c0), EC 5.3.2.-, 5.3.2.6
   2-Hydroxymuconate -> 4-Oxalocrotonate  (cytosol)
   Genes: MAR181_RS07125
   KEGG R03966